Inositol phosphate metabolism in Pseudomonas putida F1
Subsystem of AGORA2 Pseudomonas putida F1, a genome-scale metabolic model of Pseudomonas putida F1, version 2.01. It holds 3 reactions and 1 gene.
Reactions are grouped by the subsystem they have in other AGORA2 strains.

- H2O + 1D-myo-inositol 1-phosphate(2-) -> myo-inositol + phosphate in the cytoplasm. Myo-Inositol 1-Phosphatase (EC 3.1.3.25), encoded by g.1033.peg.5175. Rhea 27673; KEGG R01185; MetaNetX MNXR101570.
- H2O + 1D-myo-inositol 3-phosphate(2-) -> myo-inositol + phosphate in the cytoplasm. Myo-Inositol 3-Phosphatase (EC 3.1.3.25), encoded by g.1033.peg.5175. Rhea 30742; KEGG R01187; MetaNetX MNXR101574.
- H2O + 1D-myo-inositol 4-phosphate(2-) -> myo-inositol + phosphate in the cytoplasm. Myo-Inositol 4-Phosphatase (EC 3.1.3.25), encoded by g.1033.peg.5175. Rhea 30738; KEGG R01186; MetaNetX MNXR101579.